One subsystem of bin15.mdl (vicru93/Community-scale-metabolic-modelling-in-AD), a genome-scale metabolic model of an organism or community that the file does not name: 5 reactions and 7 genes.
The model file names no subsystems; reactions are grouped by the subsystem or pathway that their identifiers have in BiGG, VMH, KEGG or MetaCyc, so a group may be only a fragment of its pathway.

1. 3-oxo-glutaryl-[acp] methyl ester synthase
   Malonyl-acyl-carrierprotein- + Malonyl-acp-methyl-ester <=> CO2 + ACP + 3-Ketoglutaryl-ACP-methyl-ester  (cytosol)
   Genes: bin15_SPAdes_re-assembly_contigs.fa_assembly.RAST.CDS.1073 and bin15_SPAdes_re-assembly_contigs.fa_assembly.RAST.CDS.1073_mRNA

2. 3-oxo-glutaryl-[acp] methyl ester reductase, EC 1.1.1.100
   NADPH + H+ + 3-Ketoglutaryl-ACP-methyl-ester <=> NADP + 3-Hydroxyglutaryl-ACP-methyl-ester  (cytosol)
   Genes: bin15_SPAdes_re-assembly_contigs.fa_assembly.RAST.CDS.1072

3. RXN-11477, EC 4.2.1.59
   3-Hydroxyglutaryl-ACP-methyl-ester => H2O + Enoylglutaryl-ACP-methyl-esters  (cytosol)
   Genes: bin15_SPAdes_re-assembly_contigs.fa_assembly.RAST.CDS.1074 and bin15_SPAdes_re-assembly_contigs.fa_assembly.RAST.CDS.1074_mRNA and bin15_SPAdes_re-assembly_contigs.fa_assembly.RAST.CDS.2630_mRNA and bin15_SPAdes_re-assembly_contigs.fa_assembly.RAST.CDS.2630

4. 3-oxo-pimeloyl-[acp] methyl ester reductase, EC 1.1.1.100
   NADPH + H+ + 3-Ketopimeloyl-ACP-methyl-esters <=> NADP + 3-hydroxypimeloyl-ACP-methyl-esters  (cytosol)
   Genes: bin15_SPAdes_re-assembly_contigs.fa_assembly.RAST.CDS.1072

5. RXN-11481, EC 4.2.1.59
   3-hydroxypimeloyl-ACP-methyl-esters => H2O + Enoylpimeloyl-ACP-methyl-esters  (cytosol)
   Genes: bin15_SPAdes_re-assembly_contigs.fa_assembly.RAST.CDS.1074 and bin15_SPAdes_re-assembly_contigs.fa_assembly.RAST.CDS.1074_mRNA and bin15_SPAdes_re-assembly_contigs.fa_assembly.RAST.CDS.2630_mRNA and bin15_SPAdes_re-assembly_contigs.fa_assembly.RAST.CDS.2630

Subsystem: biotin biosynthesis I